Valine, leucine and isoleucine degradation in Bacteroides xylanisolvens
Subsystem of . (ModelSEED/MicrobiomeNotebooks), a genome-scale metabolic model of Bacteroides xylanisolvens. It holds 6 reactions and 7 genes.
The model file names no subsystems; reactions are grouped by the subsystem or pathway that their identifiers have in BiGG, VMH, KEGG or MetaCyc, so a group may be only a fragment of its pathway.

1. Propanoyl-CoA:carbon-dioxide ligase (ADP-forming), EC 6.4.1.3
   ATP + Propionyl-CoA + H2CO3 -> ADP + Phosphate + H+ + D-methylmalonyl-CoA  (cytosol)
   Genes: (MCKEEP_21410 or MCKEEP_23315) and MCKEEP_21405

2. Methylmalonyl-CoA epimerase, EC 5.1.99.1
   L-methylmalonyl-CoA <-> D-methylmalonyl-CoA  (cytosol)
   Genes: MCKEEP_22570

3. L-Isoleucine:2-oxoglutarate aminotransferase, EC 2.6.1.42
   2-Oxoglutarate + L-Isoleucine <-> L-Glutamate + 3MOP  (cytosol)
   Genes: MCKEEP_08765

4. L-Valine:2-oxoglutarate aminotransferase, EC 2.6.1.42, 2.6.1.6
   2-Oxoglutarate + L-Valine <-> L-Glutamate + 3-Methyl-2-oxobutanoate  (cytosol)
   Genes: MCKEEP_08765

5. L-Leucine:2-oxoglutarate aminotransferase, EC 2.6.1.42, 2.6.1.6, 2.6.1.67
   2-Oxoglutarate + L-Leucine <-> L-Glutamate + 4MOP  (cytosol)
   Genes: MCKEEP_08765

6. (R)-Methylmalonyl-CoA CoA-carbonylmutase, EC 5.4.99.2
   Succinyl-CoA -> L-methylmalonyl-CoA  (cytosol)
   Genes: MCKEEP_24320 and MCKEEP_24320 and MCKEEP_24325